One subsystem of lane122s000542_bin.1.s (franciscozorrilla/soil_auxo), a genome-scale metabolic model of an organism or community that the file does not name: 5 reactions and 4 genes.
The model file names no subsystems; reactions are grouped by the subsystem or pathway that their identifiers have in BiGG, VMH, KEGG or MetaCyc, so a group may be only a fragment of its pathway.

- 5-Aminopentanoate + 2-Oxoglutarate ⇌ L-Glutamate + 5-Oxopentanoate in the cytosol. 5-aminopentanoate:2-oxoglutarate aminotransferase (EC 2.6.1.48), encoded by NODE_1_length_931149_cov_187_710032_159.
- H2O + NAD+ + 5-Oxopentanoate ⇌ Glutarate + 2 H+ + NADH in the cytosol. Glutarate-semialdehyde:NAD+ oxidoreductase (EC 1.2.1.20), encoded by NODE_12_length_97434_cov_187_317070_64 or NODE_5_length_236978_cov_173_385697_54.
- ATP + CoA + Glutarate → ADP + Glutaryl-CoA mitochondria + Phosphate in the cytosol. Glutaryl-CoA synthetase (EC 6.2.1.6), no gene assigned.
- FAD + Glutaryl-CoA mitochondria + H+ → Crotonoyl-CoA + CO2 + FADH2 in the cytosol. Glutaryl-CoA dehydrogenase (citosol) (EC 1.3.8.6, 1.3.99.7), encoded by NODE_12_length_97434_cov_187_317070_74.
- L-Lysine ⇌ D-Lysine in the cytosol. Lysine racemase (EC 5.1.1.5, 5.1.1.9), no gene assigned.

Genes: NODE_1_length_931149_cov_187_710032_159, NODE_12_length_97434_cov_187_317070_74, NODE_12_length_97434_cov_187_317070_64, NODE_5_length_236978_cov_173_385697_54

Subsystem: Lysine metabolism